Generated by homology with MetaCyc database (JunGeng/Microbiota-D3): folate transformations I
Organism: Fusobacterium periodonticum
5 reactions and 5 genes.

1. 5,10-methylenetetrahydrofolate reductase;methylene tetrahydrofolate reductase, EC 1.5.1.20
   (-)CH2H4folate + NADH + H+ → 5-METHYL-THF-GLU-N + NAD+  (system)
   Genes: WP_008793633.1

2. cob(I)alamin-dependent methionine synthase, EC 2.1.1.13
   5-METHYL-THF-GLU-N + L-homocysteine → L-methionine + H4PteGlun  (system)
   Genes: WP_008793634.1

3. formate--tetrahydrofolate ligase;formate:tetrahydrofolate ligase;formyltetrahydrofolate synthetase;formate:tetrahydropteroylpolyglutamate ligase;formate-tetrahydrofolate ligase, EC 6.3.4.3
   ATP + formate + H4PteGlun ⇌ ADP + FORMYL-THF-GLU-N + phosphate  (system)
   Genes: WP_008794293.1

4. methenyl tetrahydrofolate cyclohydrolase;methenyltetrahydrofolate cyclohydrolase;5,10-methenyltetrahydrofolate 5-hydrolase (decyclizing);5,10-methenyl-tetrahydropteroyl-[gamma-Glu] 5-hydrolase (decyclizing), EC 3.5.4.9
   5-10-METHENYL-THF-GLU-N + H2O ⇌ FORMYL-THF-GLU-N + H+  (system)
   Genes: AC1U1T_RS08345 [WP_005900478.1] or WP_008794128.1

5. NADP-dependent methylene tetrahydrofolate dehydrogenase;NADP+-dependent methylenetetrahydrofolate dehydrogenase;NADP-dependent methylenetetrahydrofolate dehydrogenase;5,10-methylenetetrahydrofolate:NADP+ oxidoreductase, EC 1.5.1.5
   (-)CH2H4folate + NADP+ ⇌ 5-10-METHENYL-THF-GLU-N + NADPH  (system)
   Genes: WP_008794128.1

Genes: WP_008793634.1, WP_008794293.1, WP_008793633.1, WP_008794128.1, AC1U1T_RS08345